One subsystem of blankName (saracardoso/Metabolic_Models), a genome-scale metabolic model of Homo sapiens: 10 reactions and 3 genes.

1. 3- (4-Hydroxyphenyl-)Lactate Formation
   4-hydroxyphenylpyruvate + H+ + NADH -> NAD+ + 4-hydroxyphenyllactate  (mitochondria)
   Evidence: PMID 11583838, 12232327

2. 4-Hydroxycinnamate Formation
   4-hydroxyphenyllactate -> H2O + 4-coumarate  (mitochondria)
   Evidence: PMID 11583838, 12232327 Closed in the default model.

3. P-Coumaroyl Coenzyme A Formation, EC 6.2.1.12
   ATP + CoA + 4-coumarate -> AMP + PPi + 4-coumaroyl-CoA  (mitochondria)
   Evidence: PMID 11583838, 12232327 Closed in the default model.

4. 4-Hydroxybenzoyl Coenzyme A Formation
   CoA + H2O + NAD+ + 4-coumaroyl-CoA -> acetyl-CoA + H+ + NADH + 4-hydroxybenzoyl-CoA  (mitochondria)
   Evidence: PMID 11583838, 12232327 Closed in the default model.

5. 4-Hydroxybenzoate Formation
   H2O + 4-hydroxybenzoyl-CoA -> 4-hydroxybenzoate + CoA + H+  (mitochondria)
   Evidence: PMID 11583838, 12232327 Closed in the default model.

6. Hydroxylation of 3-Decaprenyl-4-Hydroxybenzoate (NADH)
   3-decaprenyl-4-hydroxybenzoate + H+ + NADH + O2 -> 3,4-dihydroxy-5-all-trans-decaprenylbenzoate + H2O + NAD+  (mitochondria)
   Evidence: PMID 11051212

7. Ubiquinone Biosynthesis Monooxgenase Coq6
   2-methoxy-6-(all-trans-decaprenyl)phenol + O2 -> H2O + 2-Decaprenyl-6-Methoxy-1,4-Benzoquinone  (mitochondria)
   Genes: COQ6
   Evidence: PMID 11051212, 1965190, 7380842

8. Ubiquinone Biosynthesis Methyltransferase Coq5
   SAM + 2-Decaprenyl-6-Methoxy-1,4-Benzoquinone -> H+ + SAH + 2-Decaprenyl-6-Methoxy-3-Methyl-1,4-Benzoquinone  (mitochondria)
   Evidence: PMID 10777520, 1965190, 7380842

9. Ubiquinone Biosynthesis Coq7, EC 3.1.1.1
   H+ + NADPH + O2 + 2-Decaprenyl-6-Methoxy-3-Methyl-1,4-Benzoquinone -> H2O + NADP+ + 2-Decaprenyl-5-Hydroxy-6-Methoxy-3-Methyl-1,4-Benzoquinone  (mitochondria)
   Genes: COQ7
   Evidence: PMID 11051212, 1965190, 7380842

10. Methyltransferase Coq3
   SAM + 2-Decaprenyl-5-Hydroxy-6-Methoxy-3-Methyl-1,4-Benzoquinone -> H+ + SAH + ubiquinone  (mitochondria)
   Genes: COQ3
   Evidence: PMID 10777520, 11051212, 1965190, 7380842

Genes: COQ3, COQ6, COQ7

Subsystem: Ubiquinone synthesis